# Cardiolipin Biosynthesis CL(12:0/12:0/24:1(11Z)/24:0) (PW006116)

Organism: Saccharomyces cerevisiae S288C
Source: YMDB

## Proteins
Probable 1-acyl-sn-glycerol-3-phosphate acyltransferase (SLC1, YDL052C, P33333); Glycerol-3-phosphate O-acyltransferase 1 (GPT1, YBL011W, P32784); Glycerol-3-phosphate O-acyltransferase 2 (GPT2, YKR067W, P36148); Lysophospholipid acyltransferase (ALE1, YOR175C, Q08548); CDP-diacylglycerol--glycerol-3-phosphate 3-phosphatidyltransferase (PGS1, YCL004W, P25578); Phosphatidate cytidylyltransferase (CDS1, YBR029C, P38221); Cardiolipin synthase (CRD1, YDL142C, Q07560); Lipase 5 (TGL5, YOR081C, Q12043); Lipase 4 (TGL4, YKR089C, P36165); Phosphatidylglycerophosphatase GEP4, mitochondrial (GEP4, YHR100C, P38812); Taz1p (N1NWI7); Cld1p (N1P9W4); Mitochondrial distribution and morphology protein 35 (MDM35, YKL053C-A, O60200); Mitochondrial distribution and morphology protein 10 (MDM10, YAL010C, P18409); Maintenance of mitochondrial morphology protein 1 (MMM1, YLL006W, P41800); Mitochondrial distribution and morphology protein 34 (MDM34, YGL219C, P53083); Phosphatidate cytidylyltransferase, mitochondrial (TAM41, YGR046W, P53230); Protein UPS1, mitochondrial (UPS1, YLR193C, Q05776); Lysophosphatidic acid:oleoyl-CoA acyltransferase 1 (LOA1, YPR139C, Q06508); Mitochondrial distribution and morphology protein 12 (MDM12, YOL009C, Q92328)

## Metabolites
Coenzyme A; Glycerol 3-phosphate; Pyrophosphate; LPA(16:0/0:0); Cytidine triphosphate; Palmityl-CoA; Dihydroxyacetone phosphate; Cytidine monophosphate; NADPH; NADP; hexadec-2-enoyl-CoA; palmitoyl-CoA; hydron; water; phosphate; PA(16:0/16:1(9Z)); CL(12:0/12:0/24:1(11Z)/24:0); 1-MLCL(0:0/16:0/16:0/16:0); 2-MLCL(16:0/16:0/16:0/0:0); CDP-DG(12:0/12:0); CDP-DG(24:1(11Z)/24:0); PA(12:0/12:0); PG(12:0/12:0); Glycerone phosphate; PGP(12:0/12:0)

## Reactions of these enzymes among the pathway's metabolites
1. PA(12:0/12:0) + Hydrogen Ion + Cytidine triphosphate => Pyrophosphate + CDP-DG(12:0/12:0); enzyme: Phosphatidate cytidylyltransferase (CDS1), Phosphatidate cytidylyltransferase, mitochondrial (TAM41)
2. CDP-DG(12:0/12:0) + Glycerol 3-phosphate => PGP(12:0/12:0) + Hydrogen Ion + Cytidine monophosphate; enzyme: CDP-diacylglycerol--glycerol-3-phosphate 3-phosphatidyltransferase (PGS1)
3. PGP(12:0/12:0) + Water => Phosphate + PG(12:0/12:0); enzyme: Phosphatidylglycerophosphatase GEP4, mitochondrial (GEP4)
4. PG(12:0/12:0) + CDP-DG(24:1(11Z)/24:0) => Cytidine monophosphate + Hydrogen Ion + CL(12:0/12:0/24:1(11Z)/24:0); enzyme: Cardiolipin synthase (CRD1)
5. CL(12:0/12:0/24:1(11Z)/24:0) => 1-MLCL(0:0/16:0/16:0/16:0); enzyme: Cld1p (N1P9W4)
6. 2-MLCL(16:0/16:0/16:0/0:0) => CL(12:0/12:0/24:1(11Z)/24:0); enzyme: Taz1p (N1NWI7)